Path2Models BMID000000140628: Butanoate metabolism
Organism: Burkholderia pseudomallei (strain 1106a)
31 reactions and 76 genes.
The model assigns no subsystems; reactions are grouped by the KEGG pathway of their KEGG reaction, so a group may be only a fragment of its pathway. Arrows are two-way because the pipeline did not curate directions.

- H2O + (R)-3-[(R)-3-hydroxybutanoyloxy]butanoate ⇌ H(+) + 2 (R)-3-hydroxybutanoate in the intracellular. (R)-3-((R)-3-Hydroxybutanoyloxy)-butanoate hydroxybutanoylhydrolase (EC 3.1.1.22), encoded by BURPS1106A_3184.
- (R)-3-hydroxybutanoate + NAD(+) ⇌ H(+) + NADH(2-) + acetoacetate in the intracellular. (R)-3-Hydroxybutanoate:NAD+ oxidoreductase (EC 1.1.1.30), encoded by BURPS1106A_A0021 or BURPS1106A_A0505 or MetaCyc_GHVF_5070_MONOMER or MetaCyc_GHVF_4106_MONOMER or MetaCyc_GHVF_4591_MONOMER.
- acetoacetate + acetyl-CoA(4-) ⇌ (3S)-3-hydroxy-3-methylglutaryl-CoA(5-) in the intracellular. (S)-3-hydroxy-3-methylglutaryl-CoA acetoacetate-lyase (acetyl-CoA-forming) (EC 4.1.3.4), encoded by BURPS1106A_0367 or MetaCyc_GHVF_366_MONOMER.
- acetoacetate + succinyl-CoA(5-) ⇌ acetoacetyl-CoA(4-) + succinate(2-) in the intracellular. succinyl-CoA:acetoacetate CoA-transferase (EC 2.8.3.5), encoded by BURPS1106A_1725 or BURPS1106A_1726.
- H(+) + NADH(2-) + acetoacetyl-CoA(4-) ⇌ (S)-3-hydroxybutanoyl-CoA(4-) + NAD(+) in the intracellular. (S)-3-Hydroxybutanoyl-CoA:NAD+ oxidoreductase (EC 1.1.1.157, 1.1.1.211, 1.1.1.35), encoded by BURPS1106A_0073 or BURPS1106A_0696 or BURPS1106A_2333 or BURPS1106A_A0762.
- H2O + crotonoyl-CoA(4-) ⇌ (S)-3-hydroxybutanoyl-CoA(4-) in the intracellular. (S)-3-Hydroxybutanoyl-CoA hydro-lyase (EC 4.2.1.-, 4.2.1.116, 4.2.1.17, 4.2.1.55), encoded by BURPS1106A_0073 or BURPS1106A_0439 or BURPS1106A_3571 or MetaCyc_GHVF_4917_MONOMER or MetaCyc_GHVF_5044_MONOMER or MetaCyc_GHVF_6737_MONOMER or MetaCyc_GHVF_6858_MONOMER or MetaCyc_GHVF_469_MONOMER or MetaCyc_GHVF_2333_MONOMER.
- (R)-3-hydroxybutanoyl-CoA(4-) ⇌ (S)-3-hydroxybutanoyl-CoA(4-) in the intracellular. (S)-3-Hydroxybutanoyl-CoA 3-epimerase (EC 5.1.2.3), encoded by BURPS1106A_0073.
- H(+) + acetoacetyl-CoA(4-) + NADPH ⇌ (S)-3-hydroxybutanoyl-CoA(4-) + NADP(+) in the intracellular. (S)-3-Hydroxybutanoyl-CoA:NADP+ oxidoreductase (EC 1.1.1.157, 1.1.1.35), encoded by BURPS1106A_A0762 or BURPS1106A_0073 or BURPS1106A_0696 or BURPS1106A_2333.
- 2 H(+) + succinate(2-) + NADPH ⇌ 4-oxobutanoate + H2O + NADP(+) in the intracellular. Succinate-semialdehyde:NADP+ oxidoreductase (EC 1.2.1.16, 1.2.1.79), encoded by BURPS1106A_A0394 or MetaCyc_GHVF_4480_MONOMER.
- H(+) + acetoacetyl-CoA(4-) + NADPH ⇌ (R)-3-hydroxybutanoyl-CoA(4-) + NADP(+) in the intracellular. (R)-3-Hydroxybutanoyl-CoA:NADP+ oxidoreductase (EC 1.1.1.36), encoded by BURPS1106A_2201 or BURPS1106A_A2601.
- CoA + poly(3-hydroxybutyrate) ⇌ (R)-3-hydroxybutanoyl-CoA(4-) in the intracellular. R04254 (EC 2.3.1.-), encoded by BURPS1106A_2203 or BURPS1106A_A2654.
- H2O + crotonoyl-CoA(4-) ⇌ (R)-3-hydroxybutanoyl-CoA(4-) in the intracellular. (3R)-3-Hydroxybutanoyl-CoA hydro-lyase (EC 1.1.1.36, 4.2.1.55), encoded by MetaCyc_GHVF_3573_MONOMER.
- H(+) + butanal + NADPH ⇌ butan-1-ol + NADP(+) in the intracellular. R03545 (EC 1.1.1.-), encoded by BURPS1106A_0216 or BURPS1106A_2921 or BURPS1106A_A0766.
- H(+) + NADH(2-) + butanal ⇌ butan-1-ol + NAD(+) in the intracellular. R03544 (EC 1.1.1.-), encoded by BURPS1106A_0216 or BURPS1106A_2921 or BURPS1106A_A0766.
- 2 H(+) + NADH(2-) + succinate(2-) ⇌ 4-oxobutanoate + H2O + NAD(+) in the intracellular. Succinate-semialdehyde:NAD+ oxidoreductase (EC 1.2.1.16, 1.2.1.24), encoded by BURPS1106A_A0394 or MetaCyc_GHVF_4480_MONOMER.
- H(+) + NADH(2-) + 4-oxobutanoate ⇌ 4-hydroxybutyrate + NAD(+) in the intracellular. 4-Hydroxybutanoate:NAD+ oxidoreductase (EC 1.1.1.61), encoded by BURPS1106A_1668 or BURPS1106A_A1925.
- acetyl-CoA(4-) + 4-hydroxybutyrate ⇌ 4-hydroxybutyryl-CoA(4-) + acetate in the intracellular. acetyl-CoA: 4-hydroxybutanoate CoA transferase (EC 2.8.3.-), encoded by MetaCyc_GHVF_6303_MONOMER.
- acetyl-CoA(4-) + butyrate ⇌ butanoyl-CoA + acetate in the intracellular. Butanoyl-CoA:acetate CoA-transferase (EC 2.8.3.8), encoded by MetaCyc_GHVF_6303_MONOMER.
- H(+) + crotonoyl-CoA(4-) + FADH2 ⇌ H(+) + butanoyl-CoA + FAD in the intracellular. Butanoyl-CoA:oxygen 2-oxidoreductase (EC 1.3.3.6, 1.3.8.1, 1.3.8.7, 1.3.99.-, 1.3.99.2, 1.3.99.3), encoded by BURPS1106A_0539 or BURPS1106A_0655 or BURPS1106A_1322 or BURPS1106A_2703 or BURPS1106A_2926 or BURPS1106A_A2771.
- H(+) + NADH(2-) + butanoyl-CoA ⇌ butanal + CoA + NAD(+) in the intracellular. butanal:NAD+ oxidoreductase (CoA-acylating) (EC 1.2.1.10, 1.2.1.57), encoded by BURPS1106A_A2455.
- (R)-malate(2-) + NAD(+) ⇌ NADH(2-) + CO(2) + pyruvate in the intracellular. (R)-Malate:NAD+ oxidoreductase (decarboxylating) (EC 1.1.1.83), encoded by BURPS1106A_A0014.
- H(+) + 2 pyruvate ⇌ CO(2) + 2-acetyllactate in the intracellular. pyruvate:pyruvate acetaldehydetransferase (decarboxylating) (EC 2.2.1.6, 4.1.3.18), encoded by BURPS1106A_1281 or BURPS1106A_1282 or BURPS1106A_4004 or BURPS1106A_A0561 or BURPS1106A_A1240 or BURPS1106A_A2550 or MetaCyc_GHVF_6632_MONOMER or MetaCyc_GHVF_4647_MONOMER or MetaCyc_GHVF_1280_MONOMER or MetaCyc_GHVF_1281_MONOMER or MetaCyc_GHVF_4004_MONOMER.
- H(+) + CO(2) + reduced ferredoxin + acetyl-CoA(4-) ⇌ CoA + oxidized ferredoxin + pyruvate in the intracellular. pyruvate:ferredoxin 2-oxidoreductase (CoA-acetylating) (EC 1.2.7.-, 1.2.7.1), encoded by BURPS1106A_1774 or BURPS1106A_2665 or BURPS1106A_2666 or BURPS1106A_2667 or BURPS1106A_A2324 or BURPS1106A_A3064.
- 4-oxobutanoate + L-alanine zwitterion ⇌ 4-aminobutanoate + pyruvate in the intracellular. 4-aminobutyrate transaminase (pyruvate dependent) (EC 2.6.1.-, 2.6.1.96), encoded by BURPS1106A_A0396.
- 4-oxobutanoate + L-glutamate ⇌ 4-aminobutanoate + 2-oxoglutarate in the intracellular. 4-aminobutanoate:2-oxoglutarate aminotransferase (EC 2.6.1.19), encoded by BURPS1106A_A0396 or MetaCyc_GHVF_4481_MONOMER.
- CoA + pyruvate ⇌ acetyl-CoA(4-) + formate in the intracellular. Acetyl-CoA:formate C-acetyltransferase (EC 1.97.1.4, 2.3.1.54), encoded by BURPS1106A_1774 or BURPS1106A_2665 or BURPS1106A_2666 or BURPS1106A_2667 or BURPS1106A_A2324 or BURPS1106A_A3064.
- CoA + acetoacetyl-CoA(4-) ⇌ 2 acetyl-CoA(4-) in the intracellular. Acetyl-CoA:acetyl-CoA C-acetyltransferase (EC 2.3.1.16, 2.3.1.9), encoded by BURPS1106A_0072 or BURPS1106A_0417 or BURPS1106A_2197 or BURPS1106A_2202 or BURPS1106A_2331.
- H(+) + trans-glutaconyl-CoA ⇌ CO(2) + crotonoyl-CoA(4-) in the intracellular. Glutaconyl-1-CoA carboxy-lyase (EC 1.3.8.6, 4.1.1.70), encoded by MetaCyc_GHVF_3222_MONOMER.
- H(+) + NADH(2-) + crotonoyl-CoA(4-) ⇌ butanoyl-CoA + NAD(+) in the intracellular. Butanoyl-CoA:(acceptor) 2,3-oxidoreductase (EC 1.3.1.44, 1.3.8.1, 1.3.99.2), encoded by BURPS1106A_0539 or BURPS1106A_0655 or BURPS1106A_1322 or BURPS1106A_2703 or BURPS1106A_2926 or BURPS1106A_A2771.
- succinate(2-) + Ubiquinone ⇌ Ubiquinol + fumarate(2-) in the intracellular. Succinate:ubiquinone oxidoreductase (EC 1.3.5.1), encoded by BURPS1106A_A2331 or BURPS1106A_A2332 or BURPS1106A_A2333 or BURPS1106A_A2334 or BURPS1106A_A3049.
- (R)-3-[(R)-3-hydroxybutanoyloxy]butanoate + Poly[(R)-3-hydroxybutanoate]x ⇌ H2O + poly(3-hydroxybutyrate) in the intracellular. R05118 (EC 3.1.1.75), encoded by BURPS1106A_1186 or BURPS1106A_1570 or BURPS1106A_2146.